One subsystem of EMBL GEMs Staphylococcus haemolyticus JCSC1435, a genome-scale metabolic model of Staphylococcus haemolyticus JCSC1435: 18 reactions and 21 genes.
The model file names no subsystems; reactions are grouped by the subsystem or pathway that their identifiers have in BiGG, VMH, KEGG or MetaCyc, so a group may be only a fragment of its pathway.

1. 3-deoxy-D-arabino-heptulosonate 7-phosphate synthetase, EC 2.5.1.54
   D-Erythrose 4-phosphate + H2O + Phosphoenolpyruvate -> 2-Dehydro-3-deoxy-D-arabino-heptonate 7-phosphate + Phosphate  (cytosol)
   Genes: EQ029_RS05510

2. 3-dehydroquinate synthase, EC 4.2.3.4
   2-Dehydro-3-deoxy-D-arabino-heptonate 7-phosphate -> 3-Dehydroquinate + Phosphate  (cytosol)
   Genes: WP_011275742.1

3. 3-dehydroquinate dehydratase, irreversible, EC 4.2.1.10
   3-Dehydroquinate -> 3-Dehydroshikimate + H2O  (cytosol)
   Genes: WP_011276319.1

4. Shikimate dehydrogenase, EC 1.1.1.282
   3-Dehydroshikimate + H+ + NADPH <-> NADP+ + Shikimate  (cytosol)
   Genes: aroE

5. Shikimate kinase, EC 2.7.1.71
   ATP + Shikimate -> ADP + H+ + Shikimate 5-phosphate  (cytosol)
   Genes: WP_011275674.1

6. 3-phosphoshikimate 1-carboxyvinyltransferase, EC 2.5.1.19
   Phosphoenolpyruvate + Shikimate 5-phosphate <-> 5-O-(1-Carboxyvinyl)-3-phosphoshikimate + Phosphate  (cytosol)
   Genes: aroA

7. Chorismate synthase, EC 4.2.3.5
   5-O-(1-Carboxyvinyl)-3-phosphoshikimate -> Chorismate + Phosphate  (cytosol)
   Genes: WP_011275741.1

8. Anthranilate synthase, EC 4.1.3.27
   Chorismate + L-Glutamine -> Anthranilate + L-Glutamate + H+ + Pyruvate  (cytosol)
   Genes: (EQ029_RS07200 and EQ029_RS07205) or (EQ029_RS07205 and EQ029_RS10110)

9. Anthranilate phosphoribosyltransferase, EC 2.4.2.18
   Anthranilate + 5-Phospho-alpha-D-ribose 1-diphosphate -> Diphosphate + N-(5-Phospho-D-ribosyl)anthranilate  (cytosol)
   Genes: trpD

10. Phosphoribosylanthranilate isomerase (irreversible), EC 5.3.1.24
   N-(5-Phospho-D-ribosyl)anthranilate -> 1-(2-Carboxyphenylamino)-1-deoxy-D-ribulose 5-phosphate  (cytosol)
   Genes: EQ029_RS07185

11. Indole-3-glycerol-phosphate synthase, EC 4.1.1.48
   1-(2-Carboxyphenylamino)-1-deoxy-D-ribulose 5-phosphate + H+ -> C'-(3-Indolyl)-glycerol 3-phosphate + CO2 + H2O  (cytosol)
   Genes: trpC

12. Tryptophan synthase (indoleglycerol phosphate), EC 4.2.1.20
   C'-(3-Indolyl)-glycerol 3-phosphate + L-Serine -> Glyceraldehyde 3-phosphate + H2O + L-Tryptophan  (cytosol)
   Genes: trpA and trpB

13. Phenylalanine transaminase, EC 2.6.1.9
   2-Oxoglutarate + L-Phenylalanine <-> L-Glutamate + Phenylpyruvate  (cytosol)
   Genes: WP_011276431.1 or pdxR

14. Tyrosine transaminase, EC 2.6.1.1, 2.6.1.5, 2.6.1.57
   2-Oxoglutarate + L-Tyrosine <-> 3-(4-Hydroxyphenyl)pyruvate + L-Glutamate  (cytosol)
   Genes: WP_011276431.1

15. Chorismate mutase, EC 5.4.99.5
   Chorismate -> Prephenate  (cytosol)
   Genes: EQ029_RS05510 or EQ029_RS05950

16. Prephenate dehydrogenase, EC 1.3.1.12
   NAD+ + Prephenate -> 3-(4-Hydroxyphenyl)pyruvate + CO2 + NADH  (cytosol)
   Genes: EQ029_RS07215

17. Prephenate dehydratase, EC 4.2.1.91
   H+ + Prephenate -> CO2 + H2O + Phenylpyruvate  (cytosol)
   Genes: EQ029_RS04630

18. Indole 3 pyruvate decarboxylase, EC 4.1.1.74
   H+ + Indolepyruvate <-> CO2 + Indole 3 acetaldehyde  (cytosol)
   Genes: WP_011274702.1

Genes: trpD, EQ029_RS07200, EQ029_RS07205, EQ029_RS10110, EQ029_RS05510, EQ029_RS05950, WP_011275741.1, WP_011275742.1, WP_011276319.1, trpC, WP_011274702.1, WP_011276431.1, pdxR, EQ029_RS07215, EQ029_RS04630, EQ029_RS07185, aroA, aroE, WP_011275674.1, trpA, trpB

Subsystem: Tyrosine, Tryptophan, and Phenylalanine Metabolism